# Metabolic pathways - Oryzias latipes (Japanese medaka) (part 8 of 14)
KEGG pathway ola01100
Organism: Oryzias latipes (Japanese medaka) (Eukaryotes > Animals > Fishes > other Teleostei)
Derived from the reference map by orthology, which does not show that the pathway is active here.

Further reactions:
  Propanoyl-CoA <=> (S)-Methylmalonyl-CoA. (S)-Methylmalonyl-CoA <=> Propanoyl-CoA + CO2 (R00923, EC 4.1.1.-). Catalysed by ethylmalonyl-CoA/methylmalonyl-CoA decarboxylase: echdc1 (101165254).
  Methylmalonate <=> (R)-Methylmalonyl-CoA. Methylmalonate + CoA + ATP <=> (R)-Methylmalonyl-CoA + AMP + Diphosphate (R03383, EC 6.2.1.-). Catalysed by malonyl-CoA/methylmalonyl-CoA synthetase: acsf3 (101170745).
  Propanoyl-CoA <=> 2-Methylacetoacetyl-CoA. Propanoyl-CoA + Acetyl-CoA <=> CoA + 2-Methylacetoacetyl-CoA (R00927, EC 2.3.1.16). Catalysed by acetyl-CoA acyltransferase 2: acaa2; acetyl-CoA acyltransferase: hadhb; acetyl-CoA acyltransferase 1: acaa1.
  Propanoyl-CoA <=> Enzyme N6-(S-propyldihydrolipoyl)lysine. Propanoyl-CoA + Enzyme N6-(dihydrolipoyl)lysine <=> CoA + Enzyme N6-(S-propyldihydrolipoyl)lysine (R10998, EC 2.3.1.168). Catalysed by 2-oxoisovalerate dehydrogenase E2 component (dihydrolipoyl transacylase): dbt.
  2,5-Dichloro-4-oxohex-2-enedioate <=> 2,5-Dichloro-carboxymethylenebut-2-en-4-olide. 2,5-Dichloro-carboxymethylenebut-2-en-4-olide + H2O <=> 2,5-Dichloro-4-oxohex-2-enedioate (R06835, EC 3.1.1.45). Catalysed by carboxymethylenebutenolidase: cmbl (101171616).
  L-Glutamate <=> L-Glutamine. L-Glutamine + H2O <=> L-Glutamate + Ammonia (R00256, EC 3.5.1.2, 6.3.5.5). Catalysed by glutaminase: glsb (101161278), 101162292, glsa (101175464); carbamoyl-phosphate synthase / aspartate carbamoyltransferase / dihydroorotase: cad.
  2-Oxoglutaramate <=> 2-Oxoglutarate. 2-Oxoglutaramate + H2O <=> 2-Oxoglutarate + Ammonia (R00269, EC 3.5.1.3). Catalysed by omega-amidase: nit2 (101170666).
  L-Glutamate <=> (S)-1-Pyrroline-5-carboxylate. (S)-1-Pyrroline-5-carboxylate + NAD+ + 2 H2O <=> L-Glutamate + NADH + H+ (R00707, EC 1.2.1.88). Catalysed by 1-pyrroline-5-carboxylate dehydrogenase: aldh4a1.
  2-Oxoglutarate <=> L-Glutamate. L-Glutamate + NAD+ + H2O <=> 2-Oxoglutarate + Ammonia + NADH + H+ (R00243, EC 1.4.1.3). Catalysed by glutamate dehydrogenase (NAD(P)+): glud1b.
  Glycine + 2-Oxoglutarate <=> Glyoxylate + L-Glutamate. Glycine + H2O + Oxygen <=> Glyoxylate + Ammonia + Hydrogen peroxide (R00366, EC 1.4.3.3). Catalysed by D-amino-acid oxidase: dao (101166138).
  Glyoxylate <=> Glycolate. Glycolate + NADP+ <=> Glyoxylate + NADPH + H+ (R00465, EC 1.1.1.79). Catalysed by glyoxylate/hydroxypyruvate reductase: grhpra, grhprb.
  Glyoxylate <=> (4R)-4-Hydroxy-2-oxoglutarate. (4R)-4-Hydroxy-2-oxoglutarate <=> Pyruvate + Glyoxylate (R00471, EC 4.1.3.16). Catalysed by 4-hydroxy-2-oxoglutarate aldolase: hoga1 (101161460).
  (4R)-4-Hydroxy-2-oxoglutarate <=> L-erythro-4-Hydroxyglutamate. L-erythro-4-Hydroxyglutamate + 2-Oxoglutarate <=> (4R)-4-Hydroxy-2-oxoglutarate + L-Glutamate (R05052, EC 2.6.1.1). Catalysed by aspartate aminotransferase, cytoplasmic: 101156301, got1; aspartate aminotransferase, mitochondrial: got2b.
  L-erythro-4-Hydroxyglutamate <=> L-1-Pyrroline-3-hydroxy-5-carboxylate. L-1-Pyrroline-3-hydroxy-5-carboxylate + NAD+ + 2 H2O <=> L-erythro-4-Hydroxyglutamate + NADH + H+ (R04444, EC 1.2.1.88). Catalysed by 1-pyrroline-5-carboxylate dehydrogenase: aldh4a1.
  L-erythro-4-Hydroxyglutamate <=> L-1-Pyrroline-3-hydroxy-5-carboxylate. L-1-Pyrroline-3-hydroxy-5-carboxylate + NADP+ + 2 H2O <=> L-erythro-4-Hydroxyglutamate + NADPH + H+ (R04445, EC 1.2.1.88). Catalysed by 1-pyrroline-5-carboxylate dehydrogenase: aldh4a1.
  L-erythro-4-Hydroxyglutamate <=> L-4-Hydroxyglutamate semialdehyde. L-erythro-4-Hydroxyglutamate + NADH + H+ <=> L-4-Hydroxyglutamate semialdehyde + NAD+ + H2O (R05051, EC 1.2.1.88). Catalysed by 1-pyrroline-5-carboxylate dehydrogenase: aldh4a1.
  L-Serine + Glyoxylate <=> Glycine + Hydroxypyruvate. L-Serine + Pyruvate <=> Hydroxypyruvate + L-Alanine (R00585, EC 2.6.1.51). Catalysed by alanine-glyoxylate transaminase / serine-glyoxylate transaminase / serine-pyruvate transaminase: agxtb, agxta.
  Pyridoxine <=> Pyridoxine phosphate. ATP + Pyridoxine <=> ADP + Pyridoxine phosphate (R01909, EC 2.7.1.35). Catalysed by pyridoxine kinase: 101155341, pdxkb (101171384).
  Pyridoxine <=> Pyridoxine phosphate. Pyridoxine + Orthophosphate <=> Pyridoxine phosphate + H2O (R01911, EC 3.1.3.74). Catalysed by pyridoxal phosphatase: pdxp (101158449); pyridoxal phosphate phosphatase PHOSPHO2: phospho2 (101174256).
  Hydroxypyruvate <=> 2-Hydroxy-3-oxopropanoate (R01394, EC 5.3.1.22). Catalysed by hydroxypyruvate isomerase: hyi (101161719).
  Glycine <=> L-2-Amino-3-oxobutanoic acid. Acetyl-CoA + Glycine <=> CoA + L-2-Amino-3-oxobutanoic acid (R00371, EC 2.3.1.29). Catalysed by glycine C-acetyltransferase: gcat (101164655).
  Glycine <=> L-Threonine. L-Threonine <=> Glycine + Acetaldehyde (R00751, EC 4.1.2.48). Catalysed by threonine aldolase: tha1 (101170713).
  L-Threonine <=> L-2-Amino-3-oxobutanoic acid. L-Threonine + NAD+ <=> L-2-Amino-3-oxobutanoic acid + NADH + H+ (R01465, EC 1.1.1.103). Catalysed by threonine 3-dehydrogenase: tdh (101169257), tdh2 (110013325).
  L-Aspartate <=> N-Acetyl-L-aspartate. Acetyl-CoA + L-Aspartate <=> CoA + N-Acetyl-L-aspartate (R00487, EC 2.3.1.17). Catalysed by aspartate N-acetyltransferase: aspnat (101173814).
  L-Aspartate <=> N-Acetyl-L-aspartate. N-Acetyl-L-aspartate + H2O <=> Acetate + L-Aspartate (R00488, EC 3.5.1.15). Catalysed by aspartoacylase: aspa (101164583).
  D-Aspartate <=> Oxaloacetate. D-Aspartate + H2O + Oxygen <=> Oxaloacetate + Ammonia + Hydrogen peroxide (R00359, EC 1.4.3.1). Catalysed by D-aspartate oxidase: ddo (101171471).
  Acetate <=> Acetyl adenylate. ATP + Acetate <=> Diphosphate + Acetyl adenylate (R00316, EC 6.2.1.1). Catalysed by acetyl-CoA synthetase: acss2, acss1, acss2l.
  Acetyl adenylate <=> Acetyl-CoA. Acetyl adenylate + CoA <=> AMP + Acetyl-CoA (R00236, EC 6.2.1.1). Catalysed by acetyl-CoA synthetase: acss2, acss1, acss2l.
  Acetaldehyde <=> Acetate. Acetaldehyde + NAD+ + H2O <=> Acetate + NADH + H+ (R00710, EC 1.2.1.3). Catalysed by aldehyde dehydrogenase (NAD+): aldh3a2b, 101160930, aldh16a1, aldh2; aldehyde dehydrogenase family 9 member A1: aldh9a1a.1, aldh9a1b; aldehyde dehydrogenase family 7 member A1: aldh7a1.
  Acetaldehyde <=> Acetate. Acetaldehyde + NADP+ + H2O <=> Acetate + NADPH + H+ (R00711, EC 1.2.1.5). Catalysed by aldehyde dehydrogenase (NAD(P)+): aldh3b4, aldh3b1.
  Pyruvate <=> (R)-Lactate. (R)-Lactate + 2 Ferricytochrome c <=> Pyruvate + 2 Ferrocytochrome c + 2 H+ (R00197, EC 1.1.2.4). Catalysed by D-lactate dehydrogenase (cytochrome): ldhd (101171646).
  Acetyl phosphate <=> Acetate. Acetyl phosphate + H2O <=> Acetate + Orthophosphate (R00317, EC 3.6.1.7). Catalysed by acylphosphatase: acyp2 (101163513).
  Pyruvate <=> Acetyl-CoA. Pyruvate + CoA + NAD+ <=> Acetyl-CoA + CO2 + NADH + H+ (R00209, EC 1.2.1.104). Catalysed by pyruvate dehydrogenase E1 component subunit alpha: pdha1a (101165911), 101174054; pyruvate dehydrogenase E1 component subunit beta: pdhb (100049362); dihydrolipoyl dehydrogenase: dld; pyruvate dehydrogenase E2 component (dihydrolipoyllysine-residue acetyltransferase): dlat (101165830).
  Pyruvate <=> (S)-Lactate. (S)-Lactate + NAD+ <=> Pyruvate + NADH + H+ (R00703, EC 1.1.1.27). Catalysed by L-lactate dehydrogenase: ldhbb (101162597), ldha (101163391), ldhba (101165776).
  Pyruvate <=> L-Cysteine. L-Cysteine + H2O <=> Hydrogen sulfide + Pyruvate + Ammonia (R00782, EC 4.4.1.1, 4.4.1.13). Catalysed by kynurenine---oxoglutarate transaminase / cysteine-S-conjugate beta-lyase / glutamine---phenylpyruvate transaminase: kyat1, 101173380; cystathionine gamma-lyase: cth.
  L-Cystine <=> Thiocysteine. L-Cystine + H2O <=> Pyruvate + Ammonia + Thiocysteine (R02408, EC 4.4.1.1, 4.4.1.13). Catalysed by kynurenine---oxoglutarate transaminase / cysteine-S-conjugate beta-lyase / glutamine---phenylpyruvate transaminase: kyat1, 101173380; cystathionine gamma-lyase: cth.
  L-Cysteate <=> 3-Sulfopyruvate. L-Cysteate + 2-Oxoglutarate <=> 3-Sulfopyruvate + L-Glutamate (R02433, EC 2.6.1.1). Catalysed by aspartate aminotransferase, cytoplasmic: 101156301, got1; aspartate aminotransferase, mitochondrial: got2b.
  Pyruvate <=> Mercaptopyruvate. Mercaptopyruvate + Thioredoxin <=> Hydrogen sulfide + Pyruvate + Thioredoxin disulfide (R03105, EC 2.8.1.2). Catalysed by thiosulfate/3-mercaptopyruvate sulfurtransferase: mpst (101169459), 101173123.
  Mercaptopyruvate <=> L-Cysteine. L-Cysteine + 2-Oxoglutarate <=> Mercaptopyruvate + L-Glutamate (R00895, EC 2.6.1.3). Catalysed by cysteine transaminase: zgc:110843 (101165687).
  3-Sulfinylpyruvate <=> 3-Sulfino-L-alanine. 3-Sulfino-L-alanine + 2-Oxoglutarate <=> 3-Sulfinylpyruvate + L-Glutamate (R02619, EC 2.6.1.1). Catalysed by aspartate aminotransferase, cytoplasmic: 101156301, got1; aspartate aminotransferase, mitochondrial: got2b.
  3-Sulfino-L-alanine <=> L-Cysteine. L-Cysteine + Oxygen <=> 3-Sulfino-L-alanine (R00893, EC 1.13.11.20). Catalysed by cysteine dioxygenase: cdo1 (101158113).
  3-Sulfino-L-alanine <=> Hypotaurine. 3-Sulfino-L-alanine <=> Hypotaurine + CO2 (R02466, EC 4.1.1.15, 4.1.1.29). Catalysed by glutamate decarboxylase: gad1, 101168897, gad2; sulfinoalanine decarboxylase / aspartate 1-decarboxylase: gadl1, csad.
  Taurine <=> L-Cysteate. L-Cysteate <=> Taurine + CO2 (R01682, EC 4.1.1.15, 4.1.1.29). Catalysed by glutamate decarboxylase: gad1, 101168897, gad2; sulfinoalanine decarboxylase / aspartate 1-decarboxylase: gadl1, csad.
  Hypotaurine <=> Taurine. Hypotaurine + NADPH + H+ + Oxygen <=> Taurine + NADP+ + H2O (R12959, EC 1.8.1.-). Catalysed by dimethylaniline monooxygenase (N-oxide forming) / hypotaurine monooxygenase: 101159005, 101159254, 101173695, 101173929.
  Mercaptopyruvate <=> L-Cysteine. L-Cysteine + 2-Oxoglutarate <=> Mercaptopyruvate + Glutamate (R00896, EC 2.6.1.1). Catalysed by aspartate aminotransferase, cytoplasmic: 101156301, got1; aspartate aminotransferase, mitochondrial: got2b.
  Phosphoenolpyruvate <=> Pyruvate. Nucleoside triphosphate + Pyruvate <=> NDP + Phosphoenolpyruvate (R02320, EC 2.7.1.40). Catalysed by pyruvate kinase: pklr, pkmb, pkma.
  Oxaloacetate <=> L-Aspartate. L-Aspartate + H2O + Oxygen <=> Oxaloacetate + Ammonia + Hydrogen peroxide (R00357, EC 1.4.3.2). Catalysed by L-amino-acid oxidase: 101160780, il4i1, 101163441, 101171229, 105356325.
  2-Oxoglutarate <=> Succinyl-CoA. 2-Oxoglutarate + CoA + NAD+ <=> Succinyl-CoA + CO2 + NADH + H+ (R08549, EC 1.2.1.105). Catalysed by 2-oxoglutarate dehydrogenase E1 component: ogdhb, ogdha; dihydrolipoyl dehydrogenase: dld; 2-oxoglutarate dehydrogenase E2 component (dihydrolipoamide succinyltransferase): dlst.
  D-Glutamate <=> D-Glutamine. D-Glutamine + H2O <=> D-Glutamate + Ammonia (R01579, EC 3.5.1.2). Catalysed by glutaminase: glsb, 101162292, glsa.
  D-Glutamate <=> 5-Oxo-D-proline. D-Glutamate <=> 5-Oxo-D-proline + H2O (R01583, EC 4.2.1.48). Catalysed by D-glutamate cyclase: dglucy (101156702).
  trans,trans-Farnesyl diphosphate <=> Squalene. 2 trans,trans-Farnesyl diphosphate + NADPH + H+ <=> Squalene + 2 Diphosphate + NADP+ (R06223, EC 2.5.1.21). Catalysed by farnesyl-diphosphate farnesyltransferase: fdft1.
  Lanosterol <=> 4,4-Dimethyl-5alpha-cholesta-8,14,24-trien-3beta-ol. Lanosterol + 6 Reduced ferredoxin + 6 H+ + 3 Oxygen <=> 4,4-Dimethyl-5alpha-cholesta-8,14,24-trien-3beta-ol + Formate + 6 Oxidized ferredoxin + 4 H2O (R12323, EC 1.14.15.36). Catalysed by sterol 14alpha-demethylase: cyp51a1.
  Zymosterol <=> 5alpha-Cholesta-7,24-dien-3beta-ol (R04804, EC 5.3.3.5). Catalysed by cholestenol Delta-isomerase: ebp.
  Desmosterol <=> Cholesterol. Cholesterol + NADP+ <=> Desmosterol + H+ + NADPH (R01457, EC 1.3.1.72). Catalysed by Delta24-sterol reductase: dhcr24.
  7-Dehydrodesmosterol <=> 7-Dehydrocholesterol. 7-Dehydrodesmosterol + NADPH + H+ <=> 7-Dehydrocholesterol + NADP+ (R07507, EC 1.3.1.72). Catalysed by Delta24-sterol reductase: dhcr24.
  Lathosterol <=> 5alpha-Cholesta-7,24-dien-3beta-ol. Lathosterol + NADP+ <=> 5alpha-Cholesta-7,24-dien-3beta-ol + NADPH + H+ (R05703, EC 1.3.1.72). Catalysed by Delta24-sterol reductase: dhcr24.
  2-Methylpropanoyl-CoA <=> 2-Methylprop-2-enoyl-CoA. 2-Methylpropanoyl-CoA + Acceptor <=> 2-Methylprop-2-enoyl-CoA + Reduced acceptor (R02661, EC 1.3.8.1, 1.3.8.5, 1.3.8.7, 1.3.99.-). Catalysed by butyryl-CoA dehydrogenase: acads; acyl-CoA dehydrogenase: acadm; short-chain 2-methylacyl-CoA dehydrogenase: acadsb; isobutyryl-CoA dehydrogenase: acad8 (101168062).
  2-Methylprop-2-enoyl-CoA <=> (S)-3-Hydroxyisobutyryl-CoA. 2-Methylprop-2-enoyl-CoA + H2O <=> (S)-3-Hydroxyisobutyryl-CoA (R04224, EC 4.2.1.17). Catalysed by enoyl-CoA hydratase: echs1; enoyl-CoA hydratase / 3-hydroxyacyl-CoA dehydrogenase / 3,2-trans-enoyl-CoA isomerase: ehhadh; enoyl-CoA hydratase / long-chain 3-hydroxyacyl-CoA dehydrogenase: hadhab.
  (S)-3-Hydroxyisobutyryl-CoA <=> (S)-3-Hydroxyisobutyrate. (S)-3-Hydroxyisobutyryl-CoA + H2O <=> CoA + (S)-3-Hydroxyisobutyrate (R05064, EC 3.1.2.4). Catalysed by 3-hydroxyisobutyryl-CoA hydrolase: hibch.
  (S)-3-Hydroxyisobutyrate <=> (S)-Methylmalonate semialdehyde. (S)-3-Hydroxyisobutyrate + NAD+ <=> (S)-Methylmalonate semialdehyde + NADH + H+ (R05066, EC 1.1.1.31). Catalysed by 3-hydroxyisobutyrate dehydrogenase: hibadhb (101158049), hibadha (101163014).
  (S)-Methylmalonate semialdehyde <=> Propanoyl-CoA. (S)-Methylmalonate semialdehyde + CoA + NAD+ <=> Propanoyl-CoA + CO2 + NADH + H+ (R00935, EC 1.2.1.27). Catalysed by malonate-semialdehyde dehydrogenase (acetylating) / methylmalonate-semialdehyde dehydrogenase: 101158320, aldh6a1.
  (S)-Methylmalonate semialdehyde <=> Methylmalonate. (S)-Methylmalonate semialdehyde + NAD+ + H2O <=> Methylmalonate + NADH + H+ (R03869, EC 1.2.1.3). Catalysed by aldehyde dehydrogenase (NAD+): aldh3a2b, 101160930, aldh16a1, aldh2; aldehyde dehydrogenase family 9 member A1: aldh9a1a.1, aldh9a1b; aldehyde dehydrogenase family 7 member A1: aldh7a1.
  (S)-Methylmalonate semialdehyde <=> Methylmalonate. Methylmalonate + Hydrogen peroxide <=> (S)-Methylmalonate semialdehyde + Oxygen + H2O (R03871, EC 1.2.3.1). Catalysed by aldehyde oxidase: aox6.
  (S)-Methylmalonate semialdehyde <=> L-3-Aminoisobutanoate. L-3-Aminoisobutanoate + 2-Oxoglutarate <=> (S)-Methylmalonate semialdehyde + L-Glutamate (R04188, EC 2.6.1.22). Catalysed by 4-aminobutyrate aminotransferase / (S)-3-amino-2-methylpropionate transaminase: abat.
  2-Methylpropanoyl-CoA <=> [Dihydrolipoyllysine-residue (2-methylpropanoyl)transferase] S-(2-methylpropanoyl)dihydrolipoyllysine. 2-Methylpropanoyl-CoA + Enzyme N6-(dihydrolipoyl)lysine <=> CoA + [Dihydrolipoyllysine-residue (2-methylpropanoyl)transferase] S-(2-methylpropanoyl)dihydrolipoyllysine (R02662, EC 2.3.1.168). Catalysed by 2-oxoisovalerate dehydrogenase E2 component (dihydrolipoyl transacylase): dbt.
  (9Z,12Z,15Z)-Octadecatrienoic acid <=> Phosphatidylcholine. Phosphatidylcholine + H2O <=> 1-Acyl-sn-glycero-3-phosphocholine + (9Z,12Z,15Z)-Octadecatrienoic acid (R07859, EC 3.1.1.4). Catalysed by secretory phospholipase A2: pla2g1b (101155667), pla2g12a (101156220), pla2g12b (101162393), proca1 (101162698), pla2g10 (101170929), 101173712, 101175621, pla2g3 (105355175); phospholipase B1, membrane-associated: plb1 (101164444), 105357244; cytosolic phospholipase A2: pla2g4c (101156151), pla2g4ab (101172400); calcium-independent phospholipase A2: pla2g6 (101160628); HRAS-like suppressor 3: 101157546, plaat1l (101168683), 101169090, 101173355.
  Phosphatidylcholine <=> Phosphatidate. Phosphatidylcholine + H2O <=> Phosphatidate + Choline (R01310, EC 3.1.4.4). Catalysed by phospholipase D1/2: pld2 (101155216), pld1a (101166915), pld1b (101175514); phospholipase D3/4: pld7 (101159515), pld3 (101162058), pld4 (101174475).
  Phosphatidylcholine <=> Phosphatidylserine. Phosphatidylcholine + L-Serine <=> Phosphatidylserine + Choline (R07377). Catalysed by phosphatidylserine synthase 1: ptdss1a (101161577), ptdss1b (101161656).
  (9Z,12Z,15Z)-Octadecatrienoic acid <=> Phosphatidylcholine. Phosphatidylcholine + H2O <=> 2-Acyl-sn-glycero-3-phosphocholine + (9Z,12Z,15Z)-Octadecatrienoic acid (R07860, EC 3.1.1.32). Catalysed by HRAS-like suppressor 3: 101157546, plaat1l, 101169090, 101173355.
  Phenylpyruvate <=> 2-Hydroxyphenylacetate. Phenylpyruvate + Oxygen <=> 2-Hydroxyphenylacetate + CO2 (R01372, EC 1.13.11.27). Catalysed by 4-hydroxyphenylpyruvate dioxygenase: 101157460, hpda.
  Phenylpyruvate <=> 2-Hydroxy-3-phenylpropenoate (R01378, EC 5.3.2.1). Catalysed by phenylpyruvate tautomerase: mif (101160246).
  L-Phenylalanine <=> Phenylpyruvate. L-Phenylalanine + H2O + Oxygen <=> Phenylpyruvate + Ammonia + Hydrogen peroxide (R00689, EC 1.4.3.2). Catalysed by L-amino-acid oxidase: 101160780, il4i1, 101163441, 101171229, 105356325.
  Phenylacetic acid <=> Phenylacetaldehyde. Phenylacetaldehyde + NAD+ + H2O <=> Phenylacetic acid + NADH + H+ (R02536, EC 1.2.1.5). Catalysed by aldehyde dehydrogenase (NAD(P)+): aldh3b4, aldh3b1.
  Phenylacetic acid <=> Phenylacetaldehyde. Phenylacetaldehyde + NADP+ + H2O <=> Phenylacetic acid + NADPH + H+ (R02537, EC 1.2.1.5). Catalysed by aldehyde dehydrogenase (NAD(P)+): aldh3b4, aldh3b1.
  3-Fumarylpyruvate <=> Fumarate + Pyruvate. 3-Fumarylpyruvate + H2O <=> Fumarate + Pyruvate (R01085, EC 3.7.1.5). Catalysed by acylpyruvate hydrolase: fahd1 (101162761).
  Gentisate aldehyde <=> 2,5-Dihydroxybenzoate. 2,5-Dihydroxybenzoate + Hydrogen peroxide <=> Gentisate aldehyde + Oxygen + H2O (R02657, EC 1.2.3.1). Catalysed by aldehyde oxidase: aox6.
  L-Phenylalanine <=> Phenethylamine. L-Phenylalanine <=> Phenethylamine + CO2 (R00699, EC 4.1.1.28). Catalysed by aromatic-L-amino-acid/L-tryptophan decarboxylase: ddc.
  L-Phenylalanine <=> L-Tyrosine. Tetrahydrobiopterin + L-Phenylalanine + Oxygen <=> Dihydrobiopterin + L-Tyrosine + H2O (R01795, EC 1.14.16.1). Catalysed by phenylalanine-4-hydroxylase: pah (101163702).
  L-Tyrosine + 3,4-Dihydroxy-L-phenylalanine <=> Dopaquinone. 3,4-Dihydroxy-L-phenylalanine + L-Tyrosine + Oxygen <=> Dopaquinone + 3,4-Dihydroxy-L-phenylalanine + H2O (R02078, EC 1.14.18.1). Catalysed by tyrosinase: tyr, 101171514.
  3-(4-Hydroxyphenyl)pyruvate <=> 2-Hydroxy-3-(4-hydroxyphenyl)propenoate (R03342, EC 5.3.2.1). Catalysed by phenylpyruvate tautomerase: mif.
  4-Hydroxyphenylacetaldehyde <=> 4-Hydroxyphenylacetate. 4-Hydroxyphenylacetaldehyde + NAD+ + H2O <=> 4-Hydroxyphenylacetate + NADH + H+ (R02695, EC 1.2.1.5). Catalysed by aldehyde dehydrogenase (NAD(P)+): aldh3b4, aldh3b1.
  4-Hydroxyphenylacetaldehyde <=> 4-Hydroxyphenylacetate. 4-Hydroxyphenylacetaldehyde + NADP+ + H2O <=> 4-Hydroxyphenylacetate + NADPH + H+ (R02697, EC 1.2.1.5). Catalysed by aldehyde dehydrogenase (NAD(P)+): aldh3b4, aldh3b1.
  Mandelonitrile <=> Prunasin. Prunasin + H2O <=> Mandelonitrile + D-Glucose (R02558, EC 3.2.1.21). Catalysed by beta-glucosidase: gba3 (101166830).
  Prunasin <=> Amygdalin. Prunasin + D-Glucose <=> Amygdalin + H2O (R02985, EC 3.2.1.21). Catalysed by beta-glucosidase: gba3.
  Quercetin <=> Isoquercitrin. Isoquercitrin + H2O <=> Quercetin + beta-D-Glucose (R13065, EC 3.2.1.21). Catalysed by beta-glucosidase: gba3.
  4-Coumaryl alcohol <=> p-Hydroxyphenyl lignin (R04007, EC 1.11.1.7). Catalysed by peroxiredoxin 6: 101173412, prdx6 (101174176).
  Coniferyl alcohol <=> Guaiacyl lignin (R02596, EC 1.11.1.7). Catalysed by peroxiredoxin 6: 101173412, prdx6.
  Sinapyl alcohol <=> Syringyl lignin (R03919, EC 1.11.1.7). Catalysed by peroxiredoxin 6: 101173412, prdx6.
  cis-Aconitate <=> Itaconate. cis-Aconitate <=> Itaconate + CO2 (R02243, EC 4.1.1.6). Catalysed by aconitate decarboxylase: irg1l (101163093), acod1 (101169074).
  Citrate <=> beta-Citryl-L-glutamate. ATP + Citrate + L-Glutamate <=> ADP + Orthophosphate + beta-Citryl-L-glutamate (R10677, EC 6.3.1.17). Catalysed by beta-citrylglutamate/N-acetylaspartylglutamate synthase: rimkla (101169452).
  3-Phospho-D-glyceroyl phosphate <=> 2,3-Bisphospho-D-glycerate (R01662, EC 5.4.2.4). Catalysed by bisphosphoglycerate/phosphoglycerate mutase: bpgm.
  2,3-Bisphospho-D-glycerate <=> 3-Phospho-D-glycerate. 2,3-Bisphospho-D-glycerate + Protein histidine <=> 3-Phospho-D-glycerate + Protein N(tau)-phospho-L-histidine (R01516, EC 5.4.2.11). Catalysed by bisphosphoglycerate/phosphoglycerate mutase: bpgm.
  2,3-Bisphospho-D-glycerate <=> 2-Phospho-D-glycerate. 2,3-Bisphospho-D-glycerate + H2O <=> 2-Phospho-D-glycerate + Orthophosphate (R09532, EC 3.1.3.80). Catalysed by multiple inositol-polyphosphate phosphatase / 2,3-bisphosphoglycerate 3-phosphatase: 101172268, minpp1b (101174333).
  D-Ribulose 5-phosphate <=> D-Ribulose. ATP + D-Ribulose <=> ADP + D-Ribulose 5-phosphate (R01526, EC 2.7.1.47). Catalysed by D-ribulokinase: fggy (101172765).
  GTP <=> GMP. GTP + H2O <=> GMP + Diphosphate (R00426, EC 3.6.1.9). Catalysed by ectonucleotide pyrophosphatase/phosphodiesterase family member 1/3: enpp1, 101171013.
  GMP <=> GDP. GDP + H2O <=> GMP + Orthophosphate (R00328, EC 3.6.1.5, 3.6.1.6). Catalysed by apyrase: entpd1; ectonucleoside triphosphate diphosphohydrolase 5/6: entpd5b (101158069), entpd5a (101165115), entpd6 (101173329); soluble calcium-activated nucleotidase 1: cant1a (101171168), cant1b (101172636); ectonucleoside triphosphate diphosphohydrolase 4: entpd4 (101172088).
  GDP <=> GTP. GTP + H2O <=> GDP + Orthophosphate (R00335, EC 3.6.1.5). Catalysed by apyrase: entpd1.
  Guanosine 3'-diphosphate 5'-triphosphate <=> Guanosine 3',5'-bis(diphosphate). Guanosine 3'-diphosphate 5'-triphosphate + H2O <=> Guanosine 3',5'-bis(diphosphate) + Orthophosphate (R03409, EC 3.6.1.11). Catalysed by exopolyphosphatase: prune1 (101175366).
  Guanosine 3',5'-bis(diphosphate) <=> GDP. Guanosine 3',5'-bis(diphosphate) + H2O <=> GDP + Diphosphate (R00336, EC 3.1.7.2). Catalysed by guanosine-3',5'-bis(diphosphate) 3'-pyrophosphohydrolase: hddc3 (101160380).
  GDP <=> GTP. GTP + Pyruvate <=> GDP + Phosphoenolpyruvate (R00430, EC 2.7.1.40). Catalysed by pyruvate kinase: pklr, pkmb, pkma.
  GTP <=> 3',5'-Cyclic GMP. GTP <=> 3',5'-Cyclic GMP + Diphosphate (R00434, EC 4.6.1.1, 4.6.1.2). Catalysed by adenylate cyclase 1: 101165720, 101166500; adenylate cyclase 2: adcy2b (101159207), adcy2a (101172459); adenylate cyclase 3: adcy3b (101167167), adcy3 (105355856); adenylate cyclase 5: adcy5 (101174709); adenylate cyclase 6: adcy6a (101158108), 101169035; adenylate cyclase 7: adcy7 (101164967); adenylate cyclase 8: adcy8 (101161086), 101162414, 101162988; adenylate cyclase 9: adcy9b (101155516), adcy9a (101163149); guanylate cyclase soluble subunit alpha: gucy1a2 (100049248); guanylate cyclase soluble subunit beta: gucy1b1 (100049178); heat-stable enterotoxin receptor: gucy2ca (100125818), gucy2cb (100125820); guanylate cyclase 2D/E: olgc3 (100192404); guanylate cyclase 2F: gucy2f (100049189), gc2 (100216004); atrial natriuretic peptide receptor 1: olgc2 (100125799); atrial natriuretic peptide receptor 2: olgc8 (100049174), npr2 (100049183).
  3',5'-Cyclic GMP <=> GMP. 3',5'-Cyclic GMP + H2O <=> GMP (R01234, EC 3.1.4.17, 3.1.4.35). Catalysed by rod cGMP-specific 3',5'-cyclic phosphodiesterase subunit alpha: pde6a (101163713); cGMP-inhibited 3',5'-cyclic phosphodiesterase B: pde3b (101164632); dual 3',5'-cyclic-AMP and -GMP phosphodiesterase 11: pde11al (101159849), pde11a (101163533); calcium/calmodulin-dependent 3',5'-cyclic nucleotide phosphodiesterase: pde1b (101159577), pde1a (101168903); rod cGMP-specific 3',5'-cyclic phosphodiesterase subunit beta: pde6b (101169549); cone cGMP-specific 3',5'-cyclic phosphodiesterase subunit alpha': pde6c (101163363); retinal rod rhodopsin-sensitive cGMP 3',5'-cyclic phosphodiesterase subunit delta: pde6d (101159089); retinal rod rhodopsin-sensitive cGMP 3',5'-cyclic phosphodiesterase subunit gamma: pde6ga (101168622), pde6gb (101172610), 110014956; retinal cone rhodopsin-sensitive cGMP 3',5'-cyclic phosphodiesterase subunit gamma: 101158417, pde6hb (101158770), 101159081; high affinity cGMP-specific 3',5'-cyclic phosphodiesterase 9: 101166781, pde9ac (101169304); cGMP-specific 3',5'-cyclic phosphodiesterase: 101167929, pde5ab (101173207); cGMP-dependent 3',5'-cyclic phosphodiesterase: pde2a (101174804); cAMP and cAMP-inhibited cGMP 3',5'-cyclic phosphodiesterase 10: pde10a (101162470); cGMP-inhibited 3',5'-cyclic phosphodiesterase A: 101156572, 101174445.
  Guanine <=> GMP. GMP + Diphosphate <=> Guanine + 5-Phospho-alpha-D-ribose 1-diphosphate (R01229, EC 2.4.2.8). Catalysed by hypoxanthine phosphoribosyltransferase: hprt1l (101161553), hprt1 (101163340).
  Xanthine <=> Xanthosine 5'-phosphate. Xanthosine 5'-phosphate + Diphosphate <=> Xanthine + 5-Phospho-alpha-D-ribose 1-diphosphate (R02142, EC 2.4.2.8). Catalysed by hypoxanthine phosphoribosyltransferase: hprt1l, hprt1.
  Xanthosine 5'-phosphate <=> Xanthosine. Xanthosine 5'-phosphate + H2O <=> Xanthosine + Orthophosphate (R02719, EC 3.1.3.5). Catalysed by 5'-nucleotidase: 101156450, 101160882, nt5c2b, nt5c1bb, nt5c1aa, nt5c2l1; 5'-nucleotidase: 101168262, 101174549.
  Xanthosine <=> Xanthine. Xanthosine + Orthophosphate <=> Xanthine + alpha-D-Ribose 1-phosphate (R02297, EC 2.4.2.1). Catalysed by purine-nucleoside phosphorylase: pnp5a, pnp5b, pnp6, pnp4b.
  1,7-Dimethylxanthine <=> 5-Acetylamino-6-formylamino-3-methyluracil (R07940, EC 2.3.1.5). Catalysed by arylamine N-acetyltransferase: 101157683, 101165718.
  1,7-Dimethylxanthine <=> 1,7-Dimethyluric acid. 1,7-Dimethylxanthine + Oxygen + H2O <=> 1,7-Dimethyluric acid + Hydrogen peroxide (R07977, EC 1.17.3.2). Catalysed by xanthine dehydrogenase/oxidase: xdh.
  dGTP <=> dGMP. dGTP + H2O <=> dGMP + Diphosphate (R01855, EC 3.6.1.-). Catalysed by XTP/dITP diphosphohydrolase: itpa (111947339).
  Deoxyguanosine <=> dGMP. ATP + Deoxyguanosine <=> ADP + dGMP (R01967, EC 2.7.1.113). Catalysed by deoxycitidine/deoxyadenosine/deoxyguanosine kinase: zgc:110540 (101155710), dck (101157232); deoxyguanosine kinase: 101162762.
  Deoxyguanosine <=> dGMP. dGMP + H2O <=> Deoxyguanosine + Orthophosphate (R01968, EC 3.1.3.5, 3.1.3.89). Catalysed by 5'-nucleotidase: 101156450, 101160882, nt5c2b, nt5c1bb, nt5c1aa, nt5c2l1; 5'-deoxynucleotidase: hddc2 (101158656); 5'-nucleotidase: 101168262, 101174549.
  Deoxyguanosine <=> Guanine. Deoxyguanosine + Orthophosphate <=> Guanine + 2-Deoxy-D-ribose 1-phosphate (R01969, EC 2.4.2.1). Catalysed by purine-nucleoside phosphorylase: pnp5a, pnp5b, pnp6, pnp4b.
  Dihydrofolate <=> Folate. Dihydrofolate + NAD+ <=> Folate + NADH + H+ (R02235, EC 1.5.1.3). Catalysed by dihydrofolate reductase: zgc:153031, dhfr.
  Folate <=> Tetrahydrofolate. Tetrahydrofolate + 2 NAD+ <=> Folate + 2 NADH + 2 H+ (R00937, EC 1.5.1.3). Catalysed by dihydrofolate reductase: zgc:153031, dhfr.
  Tetrahydrofolate <=> 10-Formyltetrahydrofolate. 10-Formyltetrahydrofolate + NADP+ + H2O <=> Tetrahydrofolate + CO2 + NADPH + H+ (R00941, EC 1.5.1.6). Catalysed by formyltetrahydrofolate dehydrogenase: aldh1l2 (101167504), aldh1l1 (101174660).
  5,10-Methylenetetrahydrofolate <=> 5-Methyltetrahydrofolate. 5-Methyltetrahydrofolate + NADP+ <=> 5,10-Methylenetetrahydrofolate + NADPH + H+ (R01224, EC 1.5.1.53). Catalysed by methylenetetrahydrofolate reductase (NADPH): mthfr (101173920).
  Tetrahydrofolate <=> Folinic acid. Folinic acid + L-Glutamate <=> Tetrahydrofolate + N-Formyl-L-glutamate (R03189, EC 2.1.2.5). Catalysed by glutamate formiminotransferase / formiminotetrahydrofolate cyclodeaminase: ftcd.
  5,10-Methenyltetrahydrofolate <=> 5-Formiminotetrahydrofolate. 5-Formiminotetrahydrofolate + H+ <=> 5,10-Methenyltetrahydrofolate + Ammonia (R02302, EC 4.3.1.4). Catalysed by glutamate formiminotransferase / formiminotetrahydrofolate cyclodeaminase: ftcd.
